Transport in Lactobacillus iners ATCC 55195
Subsystem of Lactobacillus iners ATCC 55195 (Tjmoutinho/Lactobacillus), a genome-scale metabolic model of Lactobacillus iners ATCC 55195. It holds 91 reactions and 41 genes.
The model file names no subsystems; reactions are grouped by the subsystem or pathway that their identifiers have in BiGG, VMH, KEGG or MetaCyc, so a group may be only a fragment of its pathway.

- H2O [cytosol] + ATP [cytosol] + L-methionine R-oxide [extracellular] => ADP [cytosol] + Phosphate [cytosol] + H+ [cytosol] + L-methionine R-oxide [cytosol]. L-methionine R-oxide transport via ABC system, encoded by 888801_._3_._peg_._136 and 888801_._3_._peg_._955.
- Glycine [extracellular] + H+ [extracellular] <=> Glycine [cytosol] + H+ [cytosol]. glycine transport in/out via proton symport (EC 2.A.3.1.-), encoded by 888801_._3_._peg_._655.
- H2O [cytosol] + ATP [cytosol] + L-alanylglycine [extracellular] => ADP [cytosol] + Phosphate [cytosol] + H+ [cytosol] + L-alanylglycine [cytosol]. oligopeptide-transporting ATPase (EC 3.6.3.23, 3.A.1.5.-), encoded by 888801_._3_._peg_._732 or 888801_._3_._peg_._734 or 888801_._3_._peg_._731 or 888801_._3_._peg_._735.
- H2O [cytosol] + ATP [cytosol] + ala-L-Thr-L [extracellular] => ADP [cytosol] + Phosphate [cytosol] + H+ [cytosol] + ala-L-Thr-L [cytosol]. Dipeptide transport via ABC system (ala-thr) (EC 3.A.1.5.-), encoded by 888801_._3_._peg_._732 or 888801_._3_._peg_._734 or 888801_._3_._peg_._731 or 888801_._3_._peg_._735.
- PPi [cytosol] + H+ [cytosol] => PPi [extracellular] + H+ [extracellular]. phosphate ABC transporter permease protein, encoded by 888801_._3_._peg_._1051.
- H2O [cytosol] + ATP [cytosol] + ala-L-glu-L [extracellular] => ADP [cytosol] + Phosphate [cytosol] + H+ [cytosol] + ala-L-glu-L [cytosol]. Dipeptide transport via ABC system (ala-glu) (EC 3.A.1.5.-), encoded by 888801_._3_._peg_._732 or 888801_._3_._peg_._734 or 888801_._3_._peg_._731 or 888801_._3_._peg_._735.
- Phosphoenolpyruvate [cytosol] + Salicin [extracellular] <=> Pyruvate [cytosol] + Salicin-6P [cytosol]. salicin transport via PEP:Pyr PTS, encoded by 888801_._3_._peg_._518.
- Phosphoenolpyruvate [cytosol] + GLUM [extracellular] <=> Pyruvate [cytosol] + D-Glucosamine phosphate [cytosol]. D-glucosamine transport via PEP:Pyr PTS, encoded by 888801_._3_._peg_._518.
- Phosphoenolpyruvate [cytosol] + D-Fructose [extracellular] <=> Pyruvate [cytosol] + D-fructose-1-phosphate [cytosol]. D-fructose transport via PEP:Pyr PTS, encoded by 888801_._3_._peg_._1000 and 888801_._3_._peg_._1000 and 888801_._3_._peg_._1000 and 888801_._3_._peg_._518.
- Phosphoenolpyruvate [cytosol] + D-Mannitol [extracellular] <=> Pyruvate [cytosol] + D-mannitol-1-phosphate [cytosol]. mannitol transport via PEP:Pyr PTS, encoded by 888801_._3_._peg_._518.
- Phosphoenolpyruvate [cytosol] + Maltose [extracellular] <=> Pyruvate [cytosol] + maltose-6-phosphate [cytosol]. maltose transport via PEP:Pyr PTS, encoded by 888801_._3_._peg_._518.
- Phosphoenolpyruvate [cytosol] + Sucrose [extracellular] <=> Pyruvate [cytosol] + 6-Phosphosucrose [cytosol]. sucrose transport via PEP:Pyr PTS, encoded by 888801_._3_._peg_._518.
- Phosphoenolpyruvate [cytosol] + Dulcose [extracellular] <=> Pyruvate [cytosol] + Galactitol 1-phosphate [cytosol]. Galactitol transport via PEP:Pyr PTS, encoded by 888801_._3_._peg_._518 and 888801_._3_._peg_._549 and 888801_._3_._peg_._550 and 888801_._3_._peg_._551.
- Phosphoenolpyruvate [cytosol] + N-Acetyl-D-glucosamine [extracellular] <=> Pyruvate [cytosol] + N-Acetyl-D-glucosamine 6-phosphate [cytosol]. N-Acetyl-D-glucosamine transport via PEP:Pyr PTS, encoded by 888801_._3_._peg_._518.
- Phosphoenolpyruvate [cytosol] + Ursin [extracellular] <=> Pyruvate [cytosol] + Arbutin-6P [cytosol]. arbutin transport via PEP:Pyr PTS, encoded by 888801_._3_._peg_._518.
- Phosphoenolpyruvate [cytosol] + Sorbitol [extracellular] <=> Pyruvate [cytosol] + Sorbitol 6-phosphate [cytosol]. D-sorbitol transport via PEP:Pyr PTS, encoded by 888801_._3_._peg_._518.
- Phosphoenolpyruvate [cytosol] + D-Mannose [extracellular] <=> Pyruvate [cytosol] + D-mannose-6-phosphate [cytosol]. D-mannose transport via PEP:Pyr PTS, encoded by (888801_._3_._peg_._652 or 888801_._3_._peg_._978 or 888801_._3_._peg_._982) or (888801_._3_._peg_._518 and 888801_._3_._peg_._653 and 888801_._3_._peg_._654 and 888801_._3_._peg_._654).
- D-Glucose [extracellular] + Phosphoenolpyruvate [cytosol] <=> Pyruvate [cytosol] + D-glucose-6-phosphate [cytosol]. D-glucose transport via PEP:Pyr PTS, encoded by 888801_._3_._peg_._518.
- Phosphoenolpyruvate [cytosol] + TRHL [extracellular] <=> Pyruvate [cytosol] + Trehalose 6-phosphate [cytosol]. trehalose transport via PEP:Pyr PTS, encoded by 888801_._3_._peg_._518.
- H2O [cytosol] + ATP [cytosol] + Glycerol-3-phosphate [extracellular] => ADP [cytosol] + Phosphate [cytosol] + H+ [cytosol] + Glycerol-3-phosphate [cytosol]. ATP phosphohydrolase (glycerol-3-phosphate-importing) (EC 3.6.3.20, 7.6.2.j), encoded by 888801_._3_._peg_._661.
- H2O [cytosol] => H2O [extracellular]. H2Ot5, no gene assigned.
- H2O [cytosol] + ATP [cytosol] + Cys-Gly [extracellular] => ADP [cytosol] + Phosphate [cytosol] + H+ [cytosol] + Cys-Gly [cytosol]. oligopeptide-transporting ATPase (EC 3.6.3.23, 3.A.1.5.-), encoded by 888801_._3_._peg_._732 or 888801_._3_._peg_._734 or 888801_._3_._peg_._731 or 888801_._3_._peg_._735.
- H2O [cytosol] + ATP [cytosol] + Gly-Met [extracellular] => ADP [cytosol] + Phosphate [cytosol] + H+ [cytosol] + Gly-Met [cytosol]. oligopeptide-transporting ATPase (EC 3.6.3.23, 3.A.1.5.-), encoded by 888801_._3_._peg_._732 or 888801_._3_._peg_._734 or 888801_._3_._peg_._731 or 888801_._3_._peg_._735.
- H2O [cytosol] + ATP [cytosol] + Phosphate [extracellular] <=> ADP [cytosol] + 2 Phosphate [cytosol] + H+ [cytosol]. phosphate-transporting ATPase (EC 3.6.3.27, 3.A.1.7.-, 7.3.2.1), encoded by (888801_._3_._peg_._565 or 888801_._3_._peg_._566) and 888801_._3_._peg_._567 and 888801_._3_._peg_._568 and 888801_._3_._peg_._569.
- H2O [cytosol] + ATP [cytosol] + L-Methionine [extracellular] => ADP [cytosol] + Phosphate [cytosol] + L-Methionine [cytosol] + H+ [cytosol]. nonpolar-amino-acid-transporting ATPase (EC 3.6.3.22), encoded by 888801_._3_._peg_._136 and 888801_._3_._peg_._955.
- H2O [cytosol] + ATP [cytosol] + Zn2+ [extracellular] => ADP [cytosol] + Phosphate [cytosol] + Zn2+ [cytosol] + H+ [cytosol]. zinc transport via ABC system (EC 3.A.1.15.-, 7.2.2.s), encoded by 888801_._3_._peg_._139 or 888801_._3_._peg_._205.
- H2O [cytosol] + ATP [cytosol] + ala-L-asp-L [extracellular] => ADP [cytosol] + Phosphate [cytosol] + H+ [cytosol] + ala-L-asp-L [cytosol]. oligopeptide-transporting ATPase (EC 3.6.3.23, 3.A.1.5.-), encoded by 888801_._3_._peg_._732 or 888801_._3_._peg_._734 or 888801_._3_._peg_._731 or 888801_._3_._peg_._735.
- H2O [cytosol] + ATP [cytosol] + Gly-Phe [extracellular] => ADP [cytosol] + Phosphate [cytosol] + H+ [cytosol] + Gly-Phe [cytosol]. Gly-Phe ABC transporters (EC 3.A.1.5.-), encoded by 888801_._3_._peg_._732 or 888801_._3_._peg_._734 or 888801_._3_._peg_._731 or 888801_._3_._peg_._735.
- H+ [extracellular] + D-Serine [extracellular] <=> H+ [cytosol] + D-Serine [cytosol]. D-serine transport via proton symport (EC 2.A.3.1.-), encoded by 888801_._3_._peg_._655.
- L-Glutamate [extracellular] + GABA [cytosol] <=> L-Glutamate [cytosol] + GABA [extracellular]. 4-aminobutyrate/glutamate antiport, encoded by 888801_._3_._peg_._391.
- L-Serine [extracellular] + H+ [extracellular] <=> L-Serine [cytosol] + H+ [cytosol]. SERt2 (EC 2.A.42.-.-), encoded by 888801_._3_._peg_._655.
- H2O [cytosol] + ATP [cytosol] + D-Methionine [extracellular] => ADP [cytosol] + Phosphate [cytosol] + H+ [cytosol] + D-Methionine [cytosol]. D-methionine transport via ABC system (EC 7.4.2.j), encoded by 888801_._3_._peg_._136 and 888801_._3_._peg_._955.
- H2O [cytosol] + ATP [cytosol] + Butyro-betaine [extracellular] => ADP [cytosol] + Phosphate [cytosol] + H+ [cytosol] + Butyro-betaine [cytosol]. Butyro-betaine ABC transport, encoded by 888801_._3_._peg_._963 and 888801_._3_._peg_._963 and 888801_._3_._peg_._964.
- H2O [cytosol] + ATP [cytosol] + Gly-Cys [extracellular] => ADP [cytosol] + Phosphate [cytosol] + H+ [cytosol] + Gly-Cys [cytosol]. Gly-Cys ABC transporters (EC 3.A.1.5.-), encoded by 888801_._3_._peg_._732 or 888801_._3_._peg_._734 or 888801_._3_._peg_._731 or 888801_._3_._peg_._735.
- H+ [extracellular] + XAN [extracellular] <=> H+ [cytosol] + XAN [cytosol]. Xanthine ion-coupled transport (EC 2.A.40.-.-), encoded by 888801_._3_._peg_._243 or 888801_._3_._peg_._385.
- H2O [cytosol] + ATP [cytosol] + Gly-Gln [extracellular] => ADP [cytosol] + Phosphate [cytosol] + H+ [cytosol] + Gly-Gln [cytosol]. oligopeptide-transporting ATPase (EC 3.6.3.23, 3.A.1.5.-), encoded by 888801_._3_._peg_._732 or 888801_._3_._peg_._734 or 888801_._3_._peg_._731 or 888801_._3_._peg_._735.
- H+ [extracellular] + Allantoin [extracellular] <=> H+ [cytosol] + Allantoin [cytosol]. allantoin transport in via proton symport, encoded by 888801_._3_._peg_._691.
- H+ [extracellular] + Riboflavin [extracellular] <=> H+ [cytosol] + Riboflavin [cytosol]. riboflavin transport in via proton symport, encoded by 888801_._3_._peg_._866.
- H+ [extracellular] + D-Alanine [extracellular] <=> H+ [cytosol] + D-Alanine [cytosol]. D-alanine transport via proton symport (EC 2.A.3.1.-), encoded by 888801_._3_._peg_._655 or 888801_._3_._peg_._655.
- H+ [extracellular] + Cytosine [extracellular] <=> H+ [cytosol] + Cytosine [cytosol]. cytosine transport in via proton symport, encoded by 888801_._3_._peg_._691.
- H2O [cytosol] + ATP [cytosol] + Mg [extracellular] => ADP [cytosol] + Phosphate [cytosol] + H+ [cytosol] + Mg [cytosol]. Mg2+-importing ATPase (EC 3.6.3.2, 7.2.2.m), no gene assigned.
- H+ [extracellular] + Thiamin [extracellular] <=> H+ [cytosol] + Thiamin [cytosol]. Thiamine transporter, encoded by 888801_._3_._peg_._691.
- H2O [cytosol] + ATP [cytosol] + BET [extracellular] => ADP [cytosol] + Phosphate [cytosol] + H+ [cytosol] + BET [cytosol]. Glycine betaine transport via ABC system (EC 3.A.1.12.-), encoded by (888801_._3_._peg_._963 and 888801_._3_._peg_._963 and 888801_._3_._peg_._964) or 888801_._3_._peg_._964.
- Phosphate [cytosol] + H+ [cytosol] => Phosphate [extracellular] + H+ [extracellular]. Inorganic phosphate transporter (EC 2.A.20.-.-), encoded by 888801_._3_._peg_._1051.
- H2O [cytosol] + ATP [cytosol] + Gly-Tyr [extracellular] => ADP [cytosol] + Phosphate [cytosol] + H+ [cytosol] + Gly-Tyr [cytosol]. Gly-Try ABC transporters (EC 3.A.1.5.-), encoded by 888801_._3_._peg_._732 or 888801_._3_._peg_._734 or 888801_._3_._peg_._731 or 888801_._3_._peg_._735.
- H2O [cytosol] + ATP [cytosol] + fe3 [extracellular] => ADP [cytosol] + Phosphate [cytosol] + H+ [cytosol] + fe3 [cytosol]. ATP phosphohydrolase (ferric-ion-transporting) (EC 3.6.3.30, 7.2.2.e), no gene assigned.
- H+ [cytosol] + Na+ [extracellular] <=> H+ [extracellular] + Na+ [cytosol]. Proton sodium antiport, encoded by 888801_._3_._peg_._448.
- H2O [cytosol] + ATP [cytosol] + ARSENOBETAINE [extracellular] => ADP [cytosol] + Phosphate [cytosol] + H+ [cytosol] + ARSENOBETAINE [cytosol]. arsenobetaine transport in via ABC system, encoded by 888801_._3_._peg_._963 and 888801_._3_._peg_._963 and 888801_._3_._peg_._964.
- H2O [cytosol] + ATP [cytosol] + L-Methionine S-oxide [extracellular] => ADP [cytosol] + Phosphate [cytosol] + H+ [cytosol] + L-Methionine S-oxide [cytosol]. L-methionine S-oxide transport via ABC system, encoded by 888801_._3_._peg_._136 and 888801_._3_._peg_._955.
- H2O [cytosol] + ATP [cytosol] + Ala-Leu [extracellular] => ADP [cytosol] + Phosphate [cytosol] + H+ [cytosol] + Ala-Leu [cytosol]. oligopeptide-transporting ATPase (EC 3.6.3.23, 3.A.1.5.-), encoded by 888801_._3_._peg_._732 or 888801_._3_._peg_._734 or 888801_._3_._peg_._731 or 888801_._3_._peg_._735.
- H2O [cytosol] + ATP [cytosol] + gly-asp-L [extracellular] => ADP [cytosol] + Phosphate [cytosol] + H+ [cytosol] + gly-asp-L [cytosol]. oligopeptide-transporting ATPase (EC 3.6.3.23), encoded by 888801_._3_._peg_._732 or 888801_._3_._peg_._734 or 888801_._3_._peg_._731 or 888801_._3_._peg_._735.
- H+ [extracellular] + HYXN [extracellular] <=> H+ [cytosol] + HYXN [cytosol]. Hypoxanthine ion-coupled transport, encoded by 888801_._3_._peg_._435 or 888801_._3_._peg_._446.
- H2O [cytosol] + ATP [cytosol] + crotonobetaine [extracellular] => ADP [cytosol] + Phosphate [cytosol] + H+ [cytosol] + crotonobetaine [cytosol]. Crotono-betaine ABC transport, encoded by 888801_._3_._peg_._963 and 888801_._3_._peg_._963 and 888801_._3_._peg_._964.
- H2O [cytosol] + ATP [cytosol] + gly-pro-L [extracellular] => ADP [cytosol] + Phosphate [cytosol] + H+ [cytosol] + gly-pro-L [cytosol]. Dipeptide transport via ABC system (gly-pro-L) (EC 3.A.1.5.-), encoded by 888801_._3_._peg_._732 or 888801_._3_._peg_._734 or 888801_._3_._peg_._731 or 888801_._3_._peg_._735.
- H2O [cytosol] + ATP [cytosol] + Gly-Leu [extracellular] => ADP [cytosol] + Phosphate [cytosol] + H+ [cytosol] + Gly-Leu [cytosol]. Gly-Leu ABC transporters (EC 3.A.1.5.-), encoded by 888801_._3_._peg_._732 or 888801_._3_._peg_._734 or 888801_._3_._peg_._731 or 888801_._3_._peg_._735.
- H2O [cytosol] + ATP [cytosol] + Mn2+ [extracellular] => ADP [cytosol] + Phosphate [cytosol] + Mn2+ [cytosol] + H+ [cytosol]. ABC-type manganese permease complex (EC 3.6.3.35, 3.A.1.15.-, 7.2.2.c), encoded by 888801_._3_._peg_._321.
- O2 [extracellular] <=> O2 [cytosol]. O2 transport via diffusion, no gene assigned.
- H2O [cytosol] + ATP [cytosol] + gly-glu-L [extracellular] => ADP [cytosol] + Phosphate [cytosol] + H+ [cytosol] + gly-glu-L [cytosol]. Dipeptide transport via ABC system (gly-glu), encoded by 888801_._3_._peg_._732 or 888801_._3_._peg_._734 or 888801_._3_._peg_._731 or 888801_._3_._peg_._735.
- H2O [cytosol] + ATP [cytosol] + Ala-Gln [extracellular] => ADP [cytosol] + Phosphate [cytosol] + H+ [cytosol] + Ala-Gln [cytosol]. oligopeptide-transporting ATPase (EC 3.6.3.23, 3.A.1.5.-), encoded by 888801_._3_._peg_._732 or 888801_._3_._peg_._734 or 888801_._3_._peg_._731 or 888801_._3_._peg_._735.
- H+ [extracellular] + Uracil [extracellular] <=> H+ [cytosol] + Uracil [cytosol]. Uracil permease (EC 2.A.40.-.-), encoded by 888801_._3_._peg_._691 or 888801_._3_._peg_._718.
- H2O [cytosol] + ATP [cytosol] + met-L-ala-L [extracellular] => ADP [cytosol] + Phosphate [cytosol] + H+ [cytosol] + met-L-ala-L [cytosol]. Dipeptide transport via ABC system (met-ala) (EC 3.A.1.5.-), encoded by 888801_._3_._peg_._732 or 888801_._3_._peg_._734 or 888801_._3_._peg_._731 or 888801_._3_._peg_._735.
- H2O [cytosol] + ATP [cytosol] + gly-asn-L [extracellular] => ADP [cytosol] + Phosphate [cytosol] + H+ [cytosol] + gly-asn-L [cytosol]. Dipeptide transport via ABC system (gly-asn) (EC 3.A.1.5.-), encoded by 888801_._3_._peg_._732 or 888801_._3_._peg_._734 or 888801_._3_._peg_._731 or 888801_._3_._peg_._735.
- K+ [extracellular] <=> K+ [cytosol]. Potassium uptake (EC 1.A.1.-.-), encoded by 888801_._3_._peg_._14.
- H2O [cytosol] + ATP [cytosol] + Ala-His [extracellular] => ADP [cytosol] + Phosphate [cytosol] + H+ [cytosol] + Ala-His [cytosol]. oligopeptide-transporting ATPase (EC 3.6.3.23, 3.A.1.5.-), encoded by 888801_._3_._peg_._732 or 888801_._3_._peg_._734 or 888801_._3_._peg_._731 or 888801_._3_._peg_._735.
- H2O [cytosol] + ATP [cytosol] + Thiamin [extracellular] => ADP [cytosol] + Phosphate [cytosol] + H+ [cytosol] + Thiamin [cytosol]. thiamine transport via ABC system (EC 7.6.2.p), encoded by 888801_._3_._peg_._375 and 888801_._3_._peg_._376.
- CO2 [extracellular] <=> CO2 [cytosol]. CO2 transporter via diffusion, no gene assigned.
- H+ [extracellular] + Folate [extracellular] => H+ [cytosol] + Folate [cytosol]. folate transport via proton simport, no gene assigned.
- H+ [extracellular] + Adenosine [extracellular] => H+ [cytosol] + Adenosine [cytosol]. ADNt2r, no gene assigned.
- Ca2+ [extracellular] + H+ [cytosol] => Ca2+ [cytosol] + H+ [extracellular]. calcium transport in/out via proton antiporter (EC 2.A.19.-.-), no gene assigned.
- H+ [extracellular] + L-Valine [extracellular] => H+ [cytosol] + L-Valine [cytosol]. L-valine transport in via proton symport, no gene assigned.
- CoA [extracellular] => CoA [cytosol]. CoA transporter, no gene assigned.
- Co2+ [extracellular] => Co2+ [cytosol]. cobalt transport in/out via permease (no H+), no gene assigned.
- Sulfate [extracellular] + H+ [extracellular] => Sulfate [cytosol] + H+ [cytosol]. sulfate transport in via proton symport (EC 2.A.53.-.-), no gene assigned.
- H+ [extracellular] + Guanosine [extracellular] => H+ [cytosol] + Guanosine [cytosol]. Guanosine ion-coupled transport, no gene assigned.
- H+ [extracellular] + Thymidine [extracellular] => H+ [cytosol] + Thymidine [cytosol]. Transport of thymidine, extracellular, no gene assigned.
- H2O [cytosol] + ATP [cytosol] + meso-2,6-Diaminopimelate [extracellular] => ADP [cytosol] + Phosphate [cytosol] + H+ [cytosol] + meso-2,6-Diaminopimelate [cytosol]. M-diaminopimelic acid ABC transport (EC 7.4.2.-), no gene assigned.
- H2O [cytosol] + ATP [cytosol] + Cu2+ [extracellular] => ADP [cytosol] + Phosphate [cytosol] + Cu2+ [cytosol] + H+ [cytosol]. Copper transport via ABC system, no gene assigned.
- CO2 [cytosol] + 2 H+ [extracellular] + Menaquinol 8 [cytosol] => Formate [cytosol] + 3 H+ [cytosol] + Menaquinone 8 [cytosol]. Formate Dehydrogenase (menaquinone-8: 2 protons) (EC 1.2.2.1), no gene assigned.
- H2O [cytosol] + ATP [cytosol] + Spermidine [extracellular] => ADP [cytosol] + Phosphate [cytosol] + H+ [cytosol] + Spermidine [cytosol]. spermidine transport via ABC system (EC 3.6.3.31), no gene assigned.
- H+ [extracellular] + 4-Hydroxybenzoate [extracellular] => H+ [cytosol] + 4-Hydroxybenzoate [cytosol]. 4-Hydroxybenzoate transport via proton symport, no gene assigned.
- NADP [extracellular] => NADP [cytosol]. NADP transporter, no gene assigned.
- H2O [cytosol] + ATP [cytosol] + Heme [extracellular] => ADP [cytosol] + Phosphate [cytosol] + Heme [cytosol] + H+ [cytosol]. Heme transport via ABC system, no gene assigned.
- H+ [extracellular] + ocdca [extracellular] => H+ [cytosol] + ocdca [cytosol]. Octadecanoate transport via proton symport, no gene assigned.
- Cl- [extracellular] => Cl- [cytosol]. chlorideion transport out via diffusion, no gene assigned.
- L-Lysine [extracellular] + H+ [extracellular] => L-Lysine [cytosol] + H+ [cytosol]. L-lysine reversible transport via proton symport, no gene assigned.
- L-Tryptophan [extracellular] + H+ [extracellular] => L-Tryptophan [cytosol] + H+ [cytosol]. L-tryptophan transport in via proton symport (EC 2.A.3.1.-), no gene assigned.
- Menaquinone 7 [extracellular] => Menaquinone 7 [cytosol]. Menaquinone transport, no gene assigned.
- L-Arginine [extracellular] + H+ [extracellular] => L-Arginine [cytosol] + H+ [cytosol]. ARGt2, no gene assigned.
- H+ [extracellular] + Putrescine [extracellular] => H+ [cytosol] + Putrescine [cytosol]. Transport of putrescine, extracellular, no gene assigned.
- H+ [extracellular] + Deoxyadenosine [extracellular] => H+ [cytosol] + Deoxyadenosine [cytosol]. Transport of deoxyadenosine, extracellular, no gene assigned.
- H+ [extracellular] + L-Isoleucine [extracellular] => H+ [cytosol] + L-Isoleucine [cytosol]. Branched chain amino acid:H+ symporter (Isoleucine), no gene assigned.

Genes: 888801_._3_._peg_._136, 888801_._3_._peg_._955, 888801_._3_._peg_._655, 888801_._3_._peg_._732, 888801_._3_._peg_._734, 888801_._3_._peg_._731, 888801_._3_._peg_._735, 888801_._3_._peg_._1051, 888801_._3_._peg_._518, 888801_._3_._peg_._1000, 888801_._3_._peg_._661, 888801_._3_._peg_._565, 888801_._3_._peg_._566, 888801_._3_._peg_._567, 888801_._3_._peg_._568, 888801_._3_._peg_._569, 888801_._3_._peg_._139, 888801_._3_._peg_._205, 888801_._3_._peg_._549, 888801_._3_._peg_._550, 888801_._3_._peg_._551, 888801_._3_._peg_._391, 888801_._3_._peg_._963, 888801_._3_._peg_._964, 888801_._3_._peg_._243, 888801_._3_._peg_._385, 888801_._3_._peg_._691, 888801_._3_._peg_._866, 888801_._3_._peg_._652, 888801_._3_._peg_._978, 888801_._3_._peg_._982, 888801_._3_._peg_._653, 888801_._3_._peg_._654, 888801_._3_._peg_._448, 888801_._3_._peg_._435, 888801_._3_._peg_._446, 888801_._3_._peg_._321, 888801_._3_._peg_._718, 888801_._3_._peg_._14, 888801_._3_._peg_._375, 888801_._3_._peg_._376